Streptococcus pneumoniae D39 Genome-Scale Metabolic Model (khoa-yelo/StrPne): Tyrosine, Tryptophan, and Phenylalanine Metabolism
Organism: Streptococcus pneumoniae D39
16 reactions and 16 genes.
The model file names no subsystems; reactions are grouped by the subsystem or pathway that their identifiers have in BiGG, VMH, KEGG or MetaCyc, so a group may be only a fragment of its pathway.

- 2-Dehydro-3-deoxy-D-arabino-heptonate 7-phosphate => 3-Dehydroquinate + Phosphate in the cytosol. 3-dehydroquinate synthase (EC 4.2.3.4), encoded by SPD_1209.
- 3-Dehydroquinate => 3-Dehydroshikimate + H2O in the cytosol. 3-dehydroquinate dehydratase I (EC 4.2.1.10), encoded by SPD_1211.
- 3-Dehydroshikimate + H+ + Nicotinamide adenine dinucleotide phosphate - reduced <=> Shikimate + Nicotinamide adenine dinucleotide phosphate in the cytosol. shikimate dehydrogenase (EC 1.1.1.25), encoded by SPD_1210.
- ATP + Shikimate => Shikimate 5-phosphate + ADP + H+ in the cytosol. shikimate kinase (EC 2.7.1.71), encoded by SPD_1204.
- Phosphoenolpyruvate + Shikimate 5-phosphate <=> 5-O-(1-Carboxyvinyl)-3-phosphoshikimate + Phosphate in the cytosol. 3-phosphoshikimate 1-carboxyvinyltransferase (EC 2.5.1.19), encoded by SPD_1205.
- 5-O-(1-Carboxyvinyl)-3-phosphoshikimate => chorismate + Phosphate in the cytosol. chorismate synthase (EC 4.2.3.5), encoded by SPD_1208.
- chorismate + L-Glutamine => Anthranilate + L-Glutamate + H+ + Pyruvate in the cytosol. anthranilate synthase (EC 4.1.3.27), encoded by SPD_1601 and SPD_1602.
- Anthranilate + 5-Phospho-alpha-D-ribose 1-diphosphate => Diphosphate + N-(5-Phospho-D-ribosyl)anthranilate in the cytosol. anthranilate phosphoribosyltransferase (EC 2.4.2.18), encoded by SPD_1600.
- N-(5-Phospho-D-ribosyl)anthranilate => 1-(2-Carboxyphenylamino)-1-deoxy-D-ribulose 5-phosphate in the cytosol. phosphoribosylanthranilate isomerase (irreversible) (EC 5.3.1.24), encoded by SPD_1598.
- 1-(2-Carboxyphenylamino)-1-deoxy-D-ribulose 5-phosphate + H+ => C'-(3-Indolyl)-glycerol 3-phosphate + CO2 + H2O in the cytosol. indole-3-glycerol-phosphate synthase (EC 4.1.1.48), encoded by SPD_1599.
- C'-(3-Indolyl)-glycerol 3-phosphate => Glyceraldehyde 3-phosphate + Indole in the cytosol. tryptophan synthase (EC 4.2.1.20), encoded by SPD_1596 and SPD_1597.
- Indole + L-Serine => L-Tryptophan + H2O in the cytosol. tryptophan synthase (EC 4.2.1.20), encoded by SPD_1596 and SPD_1597.
- C'-(3-Indolyl)-glycerol 3-phosphate + L-Serine => Glyceraldehyde 3-phosphate + H2O + L-Tryptophan in the cytosol. tryptophan synthase (EC 4.2.1.20), encoded by SPD_1596 and SPD_1597.
- chorismate => Prephenate in the cytosol. chorismate mutase (EC 5.4.99.5), encoded by SPD_1151.
- H+ + Prephenate => Phenylpyruvate + CO2 + H2O in the cytosol. prephenate dehydratase (EC 4.2.1.51), encoded by SPD_1203.
- Nicotinamide adenine dinucleotide + Prephenate => 3-(4-Hydroxyphenyl)pyruvate + CO2 + Nicotinamide adenine dinucleotide - reduced in the cytosol. prephenate dehydrogenase (EC 1.3.1.12), encoded by SPD_1207.

Genes: SPD_1209, SPD_1211, SPD_1210, SPD_1596, SPD_1597, SPD_1599, SPD_1204, SPD_1205, SPD_1598, SPD_1208, SPD_1600, SPD_1601, SPD_1602, SPD_1151, SPD_1203, SPD_1207